One subsystem of AGORA2 Escherichia coli KTE47, a genome-scale metabolic model of Escherichia coli KTE47, version 2.01: 9 reactions and 10 genes.

reaction | equation | compartment | EC | gene rule | PMID
2-hydroxyglutarate dehydrogenase | 2-Oxoglutarate + proton + Nicotinamide adenine dinucleotide - reduced <-> 2-hydroxyglutarate + Nicotinamide adenine dinucleotide | cytosol | 1.1.99.2 | WP_001314099.1 | -
(S)-3-Hydroxybutanoyl-coa[c] 3-epimerase | (S)-3-hydroxybutanoyl-CoA(4-) <-> (R)-3-hydroxybutanoyl-CoA(4-) | cytosol | 5.1.2.3 | (A1S3_RS09035 or A1S3_RS01455) or (A1S3_RS01455 or A1S3_RS09035) | -
Acetyl-CoA:acetoacetyl-CoA transferase, reversible | Acetoacetyl-CoA + Acetate <-> Acetoacetate + Acetyl-CoA | cytosol | 2.8.3.8 | (A1S3_RS09600 or A1S3_RS12730) and (A1S3_RS12730 or A1S3_RS09595) | -
(R)-3-Hydroxybutanoate:NAD+ oxidoreductase | (R)-3-hydroxybutyrate + Nicotinamide adenine dinucleotide <-> Acetoacetate + proton + Nicotinamide adenine dinucleotide - reduced | cytosol | 1.1.1.30 | A1S3_RS07290 | -
Acetyl-CoA:butyrate-CoA transferase, reversible | Acetate + Butanoyl-CoA <-> Acetyl-CoA + Butyrate | cytosol | 2.8.3.8 | (A1S3_RS09595 or A1S3_RS12730) and (A1S3_RS12730 or A1S3_RS09600) | -
glutaryl-CoA dehydrogenase | Flavin adenine dinucleotide oxidized + glutaryl-CoA(5-) + proton -> crotonoyl-CoA(4-) + Carbon dioxide + Flavin adenine dinucleotide reduced | cytosol | 1.3.8.6 | - | -
acyl-CoA dehydrogenase (butanoyl-CoA) | crotonoyl-CoA(4-) + proton + Nicotinamide adenine dinucleotide - reduced <-> Butanoyl-CoA + Nicotinamide adenine dinucleotide | cytosol | 1.3.8.1 | A1S3_RS19385 | -
malate decarboxylating oxidoreductase (decarboxylating) | D-Malate + Nicotinamide adenine dinucleotide -> Carbon dioxide + Nicotinamide adenine dinucleotide - reduced + Pyruvate | cytosol | 1.1.1.83 | A1S3_RS0124035 and A1S3_RS0124035 | -
succinate-semialdehyde dehydrogenase (NAD), reversible | Water + Nicotinamide adenine dinucleotide + Succinic semialdehyde <-> 2 proton + Nicotinamide adenine dinucleotide - reduced + Succinate | cytosol | 1.2.1.16, 1.2.1.24 | A1S3_RS13365 | -

Subsystem: Butanoate metabolism